Pantothenate and CoA biosynthesis in Methanococcoides burtonii (strain DSM 6242)
Subsystem of Path2Models BMID000000141503, a genome-scale metabolic model of Methanococcoides burtonii (strain DSM 6242). It holds 15 reactions and 26 genes.
The model assigns no subsystems; reactions are grouped by the KEGG pathway of their KEGG reaction, so a group may be only a fragment of its pathway. Arrows are two-way because the pipeline did not curate directions.

- H(+) + 2 pyruvate ⇌ CO(2) + 2-acetyllactate in the intracellular. pyruvate:pyruvate acetaldehydetransferase (decarboxylating) (EC 2.2.1.6, 4.1.3.18), encoded by MBUR_RS00890 [Mbur_0174] or ilvN [Mbur_0709] or MBUR_RS03635 [Mbur_0710] or MetaCyc_GHBZ_183_MONOMER or MetaCyc_GHBZ_725_MONOMER or MetaCyc_GHBZ_726_MONOMER.
- H(+) + 2-acetyllactate + NADPH ⇌ NADP(+) + 2,3-dihydroxy-3-methylbutanoate in the intracellular. 2,3-Dihydroxy-3-methylbutanoate:NADP+ oxidoreductase (isomerizing) (EC 1.1.1.86), encoded by ilvC [Mbur_0708] or MetaCyc_GHBZ_724_MONOMER.
- 2,3-dihydroxy-3-methylbutanoate ⇌ H2O + 3-methyl-2-oxobutanoate in the intracellular. 2,3-Dihydroxy-3-methylbutanoate hydro-lyase (EC 4.2.1.9), encoded by ilvD [Mbur_2246] or MetaCyc_GHBZ_2284_MONOMER.
- 3-methyl-2-oxobutanoate + L-glutamate ⇌ L-valine zwitterion + 2-oxoglutarate in the intracellular. L-Valine:2-oxoglutarate aminotransferase (EC 2.6.1.42, 2.6.1.6), encoded by ilvE [Mbur_1543] or MetaCyc_GHBZ_1573_MONOMER.
- H(+) + N-[(R)-4-phosphonatopantothenoyl]-L-cysteinate ⇌ CO(2) + D-pantetheine 4'-phosphate in the intracellular. N-[(R)-4'-Phosphopantothenoyl]-L-cysteine carboxy-lyase (EC 4.1.1.36), encoded by coaBC [Mbur_1187] or MetaCyc_GHBZ_1210_MONOMER.
- H(+) + ATP + D-pantetheine 4'-phosphate ⇌ diphosphate(3-) + 3'-dephospho-CoA(2-) in the intracellular. ATP:pantetheine-4'-phosphate adenylyltransferase (EC 2.7.7.3), encoded by MBUR_RS10505 [Mbur_2031] or MetaCyc_GHBZ_2068_MONOMER.
- H2O + 3'-dephospho-CoA(2-) ⇌ 2 H(+) + AMP + D-pantetheine 4'-phosphate in the intracellular. Dephospho-CoA nucleotidohydrolase (EC 3.6.1.9), encoded by MBUR_RS10505 [Mbur_2031].
- H(+) + CoA + ADP ⇌ ATP + 3'-dephospho-CoA(2-) in the intracellular. ATP:dephospho-CoA 3'-phosphotransferase (EC 2.7.1.24), no gene assigned.
- H(+) + diphosphate(3-) + AMP + N-[(R)-4-phosphonatopantothenoyl]-L-cysteinate ⇌ ATP + (R)-4'-phosphopantothenate + L-cysteine zwitterion in the intracellular. (R)-4'-Phosphopantothenate:L-cysteine ligase (EC 6.3.2.5), encoded by coaBC [Mbur_1187].
- (R)-4'-phosphopantothenate + L-cysteine zwitterion + CTP(3-) ⇌ H(+) + diphosphate(3-) + CMP + N-[(R)-4-phosphonatopantothenoyl]-L-cysteinate in the intracellular. (R)-4'-Phosphopantothenate:L-cysteine ligase (EC 6.3.2.5), encoded by coaBC [Mbur_1187] or MetaCyc_GHBZ_1210_MONOMER.
- H(+) + diphosphate(3-) + AMP + (R)-4'-phosphopantothenate ⇌ beta-alanine zwitterion + (R)-4-phosphonatopantoate + ATP in the intracellular. (R)-4-phosphopantoate:beta-alanine ligase (AMP-forming) (EC 6.3.2.36), encoded by MBUR_RS06090 [Mbur_1184].
- H(+) + (R)-4-phosphonatopantoate + ADP ⇌ ATP + (R)-pantoate in the intracellular. ATP:(R)-pantoate 4-phosphotransferase (EC 2.7.1.169), encoded by MBUR_RS06100 [Mbur_1186].
- H(+) + diphosphate(3-) + AMP + (R)-pantothenate ⇌ beta-alanine zwitterion + ATP + (R)-pantoate in the intracellular. (R)-Pantoate:beta-alanine ligase (AMP-forming) (EC 6.3.2.1), encoded by MetaCyc_GHBZ_1207_MONOMER.
- H(+) + (R)-4'-phosphopantothenate + ADP ⇌ ATP + (R)-pantothenate in the intracellular. ATP:pantothenate 4'-phosphotransferase (EC 2.7.1.33), encoded by MetaCyc_GHBZ_1209_MONOMER.
- H2O + 5,6-dihydrouracil ⇌ H(+) + N-carbamoyl-beta-alaninate in the intracellular. 5,6-Dihydrouracil amidohydrolase (EC 3.5.2.2), encoded by MetaCyc_GHBZ_834_MONOMER or MetaCyc_GHBZ_916_MONOMER or MetaCyc_GHBZ_917_MONOMER or MetaCyc_GHBZ_1155_MONOMER or MetaCyc_GHBZ_1339_MONOMER or MetaCyc_GHBZ_2003_MONOMER.